# Cardiolipin Biosynthesis CL(14:0/18:1(9Z)/20:5(5Z,8Z,11Z,14Z,17Z)/22:5(7Z,10Z,13Z,16Z,19Z)) (PW202674)

Organism: Homo sapiens
Category: Metabolic

## Summary
Cardiolipin (CL) is an important component of the inner mitochondrial membrane where it constitutes about 20% of the total lipid composition. It is essential for the optimal function of numerous enzymes that are involved in mitochondrial energy metabolism (Wikipedia). Cardiolipin biosynthesis occurs mainly in the mitochondria, but there also exists an alternative synthesis route for CDP-diacylglycerol that takes place in the endoplasmic reticulum. This second route may supplement this pathway. All membrane-localized enzymes are coloured dark green in the image. First, dihydroxyacetone phosphate (or glycerone phosphate) from glycolysis is used by the cytosolic enzyme glycerol-3-phosphate dehydrogenase [NAD(+)] to synthesize sn-glycerol 3-phosphate. Second, the mitochondrial outer membrane enzyme glycerol-3-phosphate acyltransferase esterifies an acyl-group to the sn-1 position of sn-glycerol 3-phosphate to form 1-acyl-sn-glycerol 3-phosphate (lysophosphatidic acid or LPA). Third, the enzyme 1-acyl-sn-glycerol-3-phosphate acyltransferase converts LPA into phosphatidic acid (PA or 1,2-diacyl-sn-glycerol 3-phosphate) by esterifying an acyl-group to the sn-2 position of the glycerol backbone. PA is then transferred to the inner mitochondrial membrane to continue cardiolipin synthesis. Fourth, magnesium-dependent phosphatidate cytidylyltransferase catalyzes the conversion of PA into CDP-diacylglycerol. Fifth, CDP-diacylglycerol--glycerol-3-phosphate 3-phosphatidyltransferase synthesizes phosphatidylglycerophosphate (PGP). Sixth, phosphatidylglycerophosphatase and protein-tyrosine phosphatase dephosphorylates PGP to form phosphatidylglycerol (PG). Last, cardiolipin synthase catalyzes the synthesis of cardiolipin by transferring a phosphatidyl group from a second CDP-diacylglycerol to PG. It requires a divalent metal cation cofactor.

## Proteins
Glycerol-3-phosphate dehydrogenase [NAD(+)], cytoplasmic (GPD1, P21695); 1-Acyl-sn-glycerol-3-phosphate acyltransferase epsilon (AGPAT5, Q9NUQ2); Phosphatidate cytidylyltransferase 2 (CDS2, O95674); CDP-diacylglycerol--glycerol-3-phosphate 3-phosphatidyltransferase, mitochondrial (PGS1, Q32NB8); Phosphatidylglycerophosphatase and protein-tyrosine phosphatase 1 (PTPMT1, Q8WUK0); Cardiolipin synthase (CRLS1, Q9UJA2); Glycerol-3-phosphate acyltransferase

## Genes in the diagram
GPAM

## Metabolites
CDP-DG(14:0/18:1(9Z)); Coenzyme A; Cytidine monophosphate; Cytidine triphosphate; Dihydroxyacetone phosphate; Glycerol 3-phosphate; Hydrogen Ion; LysoPA(14:0/0:0); NAD; NADH; Oleoyl-CoA; PA(14:0/18:1(9Z)); PG(16:0/16:0); PGP(14:0/18:1(9Z)); Phosphate; Pyrophosphate; Tetradecanoyl-CoA ; Water

## Reactions among these elements
1. Dihydroxyacetone phosphate + NADH => Glycerol 3-phosphate + NAD; enzyme: Glycerol-3-phosphate dehydrogenase [NAD(+)], cytoplasmic (GPD1)
2. CDP-DG(14:0/18:1(9Z)) + Glycerol 3-phosphate => PGP(14:0/18:1(9Z)) + Cytidine monophosphate; enzyme: CDP-diacylglycerol--glycerol-3-phosphate 3-phosphatidyltransferase, mitochondrial
3. Tetradecanoyl-CoA  + Glycerol 3-phosphate => Coenzyme A + LysoPA(14:0/0:0); enzyme: Glycerol-3-phosphate acyltransferase (GPAM), glycerol-3-phosphate acyltransferase
4. LysoPA(14:0/0:0) + Oleoyl-CoA => Coenzyme A + PA(14:0/18:1(9Z)); enzyme: 1-Acyl-sn-glycerol-3-phosphate acyltransferase epsilon

## References
PMID 16678169, PMID 21173190, PMID 22409430, PMID 18238778, PMID 16460752